# Cardiolipin Biosynthesis CL(10:0/i-17:0/i-22:0/23:0) (PW183745)

Organism: Homo sapiens
Category: Metabolic

## Description
Cardiolipin (CL) is an important component of the inner mitochondrial membrane where it constitutes about 20% of the total lipid composition. It is essential for the optimal function of numerous enzymes that are involved in mitochondrial energy metabolism (Wikipedia). Cardiolipin biosynthesis occurs mainly in the mitochondria, but there also exists an alternative synthesis route for CDP-diacylglycerol that takes place in the endoplasmic reticulum. This second route may supplement this pathway. All membrane-localized enzymes are coloured dark green in the image. First, dihydroxyacetone phosphate (or glycerone phosphate) from glycolysis is used by the cytosolic enzyme glycerol-3-phosphate dehydrogenase [NAD(+)] to synthesize sn-glycerol 3-phosphate. Second, the mitochondrial outer membrane enzyme glycerol-3-phosphate acyltransferase esterifies an acyl-group to the sn-1 position of sn-glycerol 3-phosphate to form 1-acyl-sn-glycerol 3-phosphate (lysophosphatidic acid or LPA). Third, the enzyme 1-acyl-sn-glycerol-3-phosphate acyltransferase converts LPA into phosphatidic acid (PA or 1,2-diacyl-sn-glycerol 3-phosphate) by esterifying an acyl-group to the sn-2 position of the glycerol backbone. PA is then transferred to the inner mitochondrial membrane to continue cardiolipin synthesis. Fourth, magnesium-dependent phosphatidate cytidylyltransferase catalyzes the conversion of PA into CDP-diacylglycerol. Fifth, CDP-diacylglycerol--glycerol-3-phosphate 3-phosphatidyltransferase synthesizes phosphatidylglycerophosphate (PGP). Sixth, phosphatidylglycerophosphatase and protein-tyrosine phosphatase dephosphorylates PGP to form phosphatidylglycerol (PG). Last, cardiolipin synthase catalyzes the synthesis of cardiolipin by transferring a phosphatidyl group from a second CDP-diacylglycerol to PG. It requires a divalent metal cation cofactor.

## References
PMID 16678169, PMID 21173190, PMID 22409430, PMID 18238778, PMID 16460752